One subsystem of AGORA2 Staphylococcus aureus subsp aureus T0131, a genome-scale metabolic model of Staphylococcus aureus subsp aureus T0131, version 2.01: 11 reactions and 11 genes.

1. acyl-carrier protein synthase, EC 2.7.8.7
   apoprotein + Coenzyme A -> acyl carrier protein + proton + adenosine 3,5-bismonophosphate(4-)  (cytosol)
   Genes: SAT0131_RS11095

2. 3-methyl-2-oxobutanoate hydroxymethyltransferase, EC 2.1.2.11
   3-methyl-2-oxobutanoate + Water + 5,10-Methylenetetrahydrofolate -> 2-Dehydropantoate + 5,6,7,8-Tetrahydrofolate  (cytosol)
   Genes: 1006543.3.2599.peg

3. 2-dehydropantoate 2-reductase, EC 1.1.1.169
   2-Dehydropantoate + proton + Nicotinamide adenine dinucleotide phosphate - reduced -> Nicotinamide adenine dinucleotide phosphate + (R)-Pantoate  (cytosol)
   Genes: 1006543.3.2428.peg or 1006543.3.2600.peg

4. pantothenate synthase, EC 6.3.2.1
   beta-alanine + ATP + (R)-Pantoate -> AMP + proton + (R)-Pantothenate + Diphosphate  (cytosol)
   Genes: 1006543.3.2598.peg

5. Pantothenate Kinase, EC 2.7.1.33
   ATP + (R)-Pantothenate -> D-4-Phosphopantothenate + ADP + proton  (cytosol)
   Genes: 1006543.3.2110_8.peg

6. Phosphopantothenate-Cysteine Ligase, EC 6.3.2.-, 6.3.2.5
   D-4-Phosphopantothenate + ATP + L-cysteine -> N-((R)-4-Phosphopantothenoyl)-L-cysteine + AMP + proton + Diphosphate  (cytosol)
   Genes: SAT0131_RS06195

7. Phosphopantothenoylcysteine Decarboxylase, EC 4.1.1.36
   N-((R)-4-Phosphopantothenoyl)-L-cysteine + proton -> Carbon dioxide + Pantetheine 4-phosphate  (cytosol)
   Genes: 1006543.3.1169.peg or 1006543.3.1793.peg

8. Phosphopantetheine Adenylyltransferase (Ec 2.7.7.3)
   ATP + proton + Pantetheine 4-phosphate -> Dephospho-CoA + Diphosphate  (cytosol)
   Genes: 1006543.3.1080_15.peg

9. Dephospho Coenzyme A Kinase, EC 2.7.1.24
   ATP + Dephospho-CoA -> ADP + Coenzyme A + proton  (cytosol)
   Genes: 1006543.3.1656_12.peg

10. ATP:Pantothenate 4-Phosphotransferase, EC 2.7.1.33
   ATP + pantetheine <-> ADP + proton + Pantetheine 4-phosphate  (cytosol)
   Genes: 1006543.3.2110_8.peg

11. (R)-4-Phosphopantothenate:L-Cysteine Ligase Ec:6.3.2.5
   D-4-Phosphopantothenate + CTP + L-cysteine -> N-((R)-4-Phosphopantothenoyl)-L-cysteine + CMP + proton + Diphosphate  (cytosol)
   Genes: 1006543.3.1169.peg

Genes: SAT0131_RS11095, 1006543.3.1656_12.peg, 1006543.3.2428.peg, 1006543.3.2600.peg, 1006543.3.2599.peg, 1006543.3.2598.peg, 1006543.3.2110_8.peg, 1006543.3.1169.peg, 1006543.3.1793.peg, SAT0131_RS06195, 1006543.3.1080_15.peg

Subsystem: CoA synthesis